Cardiolipin Biosynthesis CL(16:1(9Z)/18:1(9Z)/14:0/16:1(9Z)) (SMP0676514)

Organism: Thermus thermophilus (strain ATCC 27634 / DSM 579 / HB8)
Category: Metabolite Pathway / Metabolic
Propagated by homology from SMP0641491

Description
Phospholipids are membrane components in E. coli. The major phospholipids of E. coli are phosphatidylethanolamine, phosphatidylglycerol, and cardiolipin. All phospholipids contain sn-glycerol-3-phosphate esterified with fatty acids at the sn-1 and sn-2 positions. The reaction starts from a glycerone phosphate (dihydroxyacetone phosphate) produced in glycolysis. The glycerone phosphate is transformed into an sn-glycerol 3-phosphate (glycerol 3 phosphate) by NADPH-driven glycerol-3-phosphate dehydrogenase. sn-Glycerol 3-phosphate is transformed to a 1-acyl-sn-glycerol 3-phosphate (lysophosphatidic acid). This can be achieved by an sn-glycerol-3-phosphate acyltransferase that interacts either with a long-chain acyl-CoA or with an acyl-[acp]. The 1-acyl-sn-glycerol 3-phosphate is transformed into a 1,2-diacyl-sn-glycerol 3-phosphate (phosphatidic acid) through a 1-acylglycerol-3-phosphate O-acyltransferase. This compound is then converted into a CPD-diacylglycerol through a CTP phosphatidate cytididyltransferase. CPD-diacylglycerol can be transformed either into an L-1-phosphatidylserine or an L-1-phosphatidylglycerol-phosphate through a phosphatidylserine synthase or a phosphatidylglycerophosphate synthase, respectively. The L-1-phosphatidylserine transforms into L-1-phosphatidylethanolamine through a phosphatidylserine decarboxylase. On the other hand, L-1-phosphatidylglycerol-phosphate gets transformed into an L-1-phosphatidyl-glycerol through a phosphatidylglycerophosphatase. These 2 products combine to produce a cardiolipin and an ethanolamine. The L-1 phosphatidyl-glycerol can also interact with cardiolipin synthase resulting in a glycerol and a cardiolipin.